TCA cycle IV (2-oxoglutarate decarboxylase) in Nostoc punctiforme
Subsystem of Nostoc-punctiforme (paromita98/RECONSTRUCTION-OF-GENOME-SCALE-METABOLIC-MODEL), a genome-scale metabolic model of Nostoc punctiforme. It holds 27 reactions and 10 genes.

1. (S)-malate:NAD+ oxidoreductase (rxn00248_c0), EC 1.1.1.37
   NAD + L-Malate <=> H+ + NADH + Oxaloacetate  (cytosol)
   Genes: NC_010628_1_4950646_4949783

2. acetyl-CoA:oxaloacetate C-acetyltransferase (thioester-hydrolysing) (rxn00256_c0), EC 2.3.3.3, 2.3.3.16, 2.3.3.1, 4.1.3.7
   H2O + Acetyl-CoA + Oxaloacetate => H+ + CoA + Citrate  (cytosol)
   Genes: NC_010628_1_6942510_6941401

3. citrate hydroxymutase (rxn00973_c0), EC 4.2.1.3, 4.2.1.4
   Citrate <=> Isocitrate  (cytosol)
   Genes: NC_010628_1_2352457_2355111

4. Isocitrate:NADP+ oxidoreductase (decarboxylating) (rxn00198_c0), EC 1.1.1.42
   NADP + Isocitrate => CO2 + 2-Oxoglutarate + NADPH  (cytosol)
   Genes: NC_010628_1_6765260_6763857

5. 2-Oxoglutarate carboxy-lyase (rxn00203_c0), EC 4.1.1.71
   H+ + 2-Oxoglutarate => CO2 + 4-Oxobutanoate  (cytosol)
   Genes: NC_010628_1_4988207_4986372

6. Succinate-semialdehyde:NADP+ oxidoreductase (rxn00509_c0), EC 1.2.1.16
   H2O + NADP + 4-Oxobutanoate => 2 H+ + NADPH + Succinate  (cytosol)
   Genes: NC_010628_1_1438451_1439875 or NC_010628_1_5750450_5749089 or NC_010628_1_6551287_6552795

7. fumarate reductase complex (i.e. FRD, involved in anaerobic respiration, repressed in aerobic respiration) (rxn09272_c0), EC 1.3.5.1
   Succinate + Ubiquinone-8 => Fumarate + Ubiquinol-8  (cytosol)
   Genes: NC_010628_1_3432224_3430503

8. (S)-malate hydro-lyase (fumarate-forming) (rxn00799_c0), EC 4.2.1.2
   L-Malate <=> H2O + Fumarate  (cytosol)
   Genes: NC_010628_1_3176410_3177783

9. fumarate reductase (rxn08527_c0), EC 1.3.5.1
   Fumarate + Menaquinol 8 => Succinate + Menaquinone 8  (cytosol)
   Genes: NC_010628_1_3432224_3430503

10. Succinic dehydrogenase (rxn09417_c0), EC 1.3.5.1
   Succinate + Ubiquinone-6 => Fumarate + Ubiquinol-6  (cytosol)
   Genes: NC_010628_1_3432224_3430503

11. fumarate reductase (rxn08528_c0), EC 1.3.5.1
   Fumarate + 2-Demethylmenaquinol 8 => Succinate + 2-Demethylmenaquinone 8  (cytosol)
   Genes: NC_010628_1_3432224_3430503

12. succinate dehydrogenase (menaquinol 7:0 proton) (rxn13706_c0), EC 1.3.5.1
   Fumarate [cytosol] + mql7 [extracellular space] <=> Succinate [cytosol] + Menaquinone 7 [extracellular space]
   Genes: NC_010628_1_3432224_3430503

13. succinate dehydrogenase (methylmenaquinol 7: 0proton) (rxn13707_c0), EC 1.3.5.1
   Fumarate [cytosol] + methymenaquinol 7 [extracellular space] => Succinate [cytosol] + methylmenaquinone 7 [extracellular space]
   Genes: NC_010628_1_3432224_3430503

14. menaquinone biosynthesis protein-related (rxn04675_c0), EC 4.1.1.71
   H+ + 2-Oxoglutarate + Isochorismate => CO2 + Pyruvate + SHCHC  (cytosol)
   Genes: NC_010628_1_4988207_4986372

15. Isocitrate:NADP+ oxidoreductase (decarboxylating) (rxn01387_c0), EC 1.1.1.42
   NADP + Isocitrate <=> H+ + NADPH + Oxalosuccinate  (cytosol)
   Genes: NC_010628_1_6765260_6763857

16. oxalosuccinate carboxy-lyase (2-oxoglutarate-forming) (rxn00199_c0), EC 1.1.1.42
   H+ + Oxalosuccinate => CO2 + 2-Oxoglutarate  (cytosol)
   Genes: NC_010628_1_6765260_6763857

17. Isocitrate:NADP+ oxidoreductase (rxn15278_c0), EC 1.1.1.42
   NADP + D-threo-Isocitric acid <=> H+ + NADPH + Oxalosuccinate  (cytosol)
   Genes: NC_010628_1_6765260_6763857

18. Isocitrate:NADP+ oxidoreductase (rxn15279_c0), EC 1.1.1.42
   NADP + D-erythro-Isocitric acid <=> H+ + NADPH + Oxalosuccinate  (cytosol)
   Genes: NC_010628_1_6765260_6763857

19. isocitrate hydro-lyase (cis-aconitate-forming) (rxn01388_c0), EC 4.2.1.3, 4.2.1.4
   Isocitrate <=> H2O + cis-Aconitate  (cytosol)
   Genes: NC_010628_1_2352457_2355111

20. citrate hydro-lyase (cis-aconitate-forming) (rxn00974_c0), EC 4.2.1.3, 4.2.1.4
   Citrate <=> H2O + cis-Aconitate  (cytosol)
   Genes: NC_010628_1_2352457_2355111

21. isocitrate hydro-lyase (cis-aconitate-forming) (rxn15280_c0), EC 4.2.1.3, 4.2.1.4
   D-threo-Isocitric acid <=> H2O + cis-Aconitate  (cytosol)
   Genes: NC_010628_1_2352457_2355111

22. isocitrate hydro-lyase (cis-aconitate-forming) (rxn15281_c0), EC 4.2.1.3, 4.2.1.4
   D-erythro-Isocitric acid <=> H2O + cis-Aconitate  (cytosol)
   Genes: NC_010628_1_2352457_2355111

23. citrate hydroxymutase (rxn15171_c0), EC 4.2.1.3, 4.2.1.4
   Citrate <=> D-threo-Isocitric acid  (cytosol)
   Genes: NC_010628_1_2352457_2355111

24. Isocitrate:NADP+ oxidoreductase (decarboxylating) (rxn15022_c0), EC 1.1.1.42
   NADP + D-threo-Isocitric acid => CO2 + 2-Oxoglutarate + NADPH  (cytosol)
   Genes: NC_010628_1_6765260_6763857

25. citrate hydroxymutase (rxn15172_c0), EC 4.2.1.3, 4.2.1.4
   Citrate <=> D-erythro-Isocitric acid  (cytosol)
   Genes: NC_010628_1_2352457_2355111

26. Isocitrate:NADP+ oxidoreductase (decarboxylating) (rxn15023_c0), EC 1.1.1.42
   NADP + D-erythro-Isocitric acid => CO2 + 2-Oxoglutarate + NADPH  (cytosol)
   Genes: NC_010628_1_6765260_6763857

27. alpha-ketoglutarate decarboxylase (rxn00442_c0), EC 4.1.1.71
   CO2 + Succinatesemialdehyde-thiamindiphosphateanion => H+ + TPP + 2-Oxoglutarate  (cytosol)
   Genes: NC_010628_1_4988207_4986372

Genes: NC_010628_1_6765260_6763857, NC_010628_1_4988207_4986372, NC_010628_1_4950646_4949783, NC_010628_1_6942510_6941401, NC_010628_1_1438451_1439875, NC_010628_1_5750450_5749089, NC_010628_1_6551287_6552795, NC_010628_1_3176410_3177783, NC_010628_1_2352457_2355111, NC_010628_1_3432224_3430503